One subsystem of GCF_001423925 (apachecolab/GEM-Generation-Pipeline), a genome-scale metabolic model of an organism or community that the file does not name: 8 reactions and 3 genes.
The model file names no subsystems; reactions are grouped by the subsystem or pathway that their identifiers have in BiGG, VMH, KEGG or MetaCyc, so a group may be only a fragment of its pathway.

- Betaine aldehyde + H2O + NADP+ => Glycine betaine + 2 H+ + NADPH in the cytosol. Betaine-aldehyde dehydrogenase (EC 1.2.1.8), encoded by WP_055970164.1.
- Glycine betaine + H2O + O2 => N,N-Dimethylglycine + Formaldehyde + Hydrogen peroxide in the cytosol. Glycine betaine demethylase, no gene assigned.
- N,N-Dimethylglycine + H2O + NAD+ <=> Formaldehyde + H+ + NADH + Sarcosine in the cytosol. Dimethylglycine dehydrogenase, no gene assigned.
- Choline sulfate + H2O => Choline + H+ + Sulfate in the cytosol. CHOLINE-SULFATASE-RXN (EC 3.1.6.6), no gene assigned.
- L-Carnitine + NAD+ => 3 dehydrocarnitine + H+ + NADH in the cytosol. Carnitine 3 dehydrogenase, no gene assigned.
- 3 dehydrocarnitine + Succinyl-CoA => 3 dehydrocarnitine coenzyme A + Succinate in the cytosol. 3 oxoacid CoA transferase  Succinyl CoA dehydrocarnitine, encoded by WP_055967230.1.
- CoA + 3 dehydrocarnitine coenzyme A <=> Acetyl-CoA + Glycine betaine coenzyme A in the cytosol. Glycine betaine CoA C acetyltransferase, encoded by WP_055967235.1.
- Glycine betaine coenzyme A + H2O => CoA + Glycine betaine + H+ in the cytosol. Glycine betaine CoA thioesterase, no gene assigned.

Genes: WP_055970164.1, WP_055967235.1, WP_055967230.1

Subsystem: Alternate Carbon and Nitrogen source, Amines and Polyamines Metabolism